A KEGG organism pathway
Organism: Rhodoferax sp. BAB1 (Prokaryotes > Bacteria > Betaproteobacteria > Rhodoferax)
Projected from a reference pathway through KEGG orthologs, so not all of it need apply to this organism.
Only part of this genome's gene assignments is listed here.

## Reactions
* 3-Oxo-OPC8-CoA => OPC6-CoA. OPC6-CoA + Acetyl-CoA <=> CoA + 3-Oxo-OPC8-CoA (R07891, EC 2.3.1.16). Catalysed by acetyl-CoA acyltransferase: HTY51_14265.
* 3-Oxo-OPC6-CoA => OPC4-CoA. OPC4-CoA + Acetyl-CoA <=> CoA + 3-Oxo-OPC6-CoA (R07895, EC 2.3.1.16). Catalysed by acetyl-CoA acyltransferase: HTY51_14265.
* 3-Oxo-OPC4-CoA => (+)-7-Isojasmonic acid CoA. (+)-7-Isojasmonic acid CoA + Acetyl-CoA <=> CoA + 3-Oxo-OPC4-CoA (R07899, EC 2.3.1.16). Catalysed by acetyl-CoA acyltransferase: HTY51_14265.

This pathway is alpha-Linolenic acid metabolism - Rhodoferax sp. BAB1.
KEGG pathway rhob00592
Class: Metabolism > Lipid metabolism
